Arnold2014 (HAHerrmann/FluxSamplingComparison): lysine synthesis
Organism: Arabidopsis thaliana
7 reactions and 11 genes.

- H+, proton + NADPH + Aspartyl-4-phosphate → NADP+ + Orthophosphate + Aspartate 4-semialdehyde in the chloroplast. Asp-SeA dehydrogenase (EC 1.2.1.11), encoded by 2*(AT1G14810).
- Pyruvate + Aspartate 4-semialdehyde → 2 H2O, water + H+, proton + 2,3-Dihydrodipicolinate in the chloroplast. DHD synthase (EC 4.2.1.52), encoded by DHDPS2 [AT2G45440] or DHDPS1 [AT3G60880].
- H+, proton + NADH + 2,3-Dihydrodipicolinate → NAD+ + 2,3,4,5-Tetrahydrodipicolinate in the chloroplast. DHD reductase (EC 1.3.1.26, 1.17.1.8), encoded by CRR1 [AT5G52100] or AT3G59890 or AT2G44040.
- H2O, water + H+, proton + Glutamate + 2,3,4,5-Tetrahydrodipicolinate → alpha-Ketoglutarate, 2-Oxoglutarate + Diaminopimelate in the chloroplast. DAP aminotransferase (EC 2.6.1.83), encoded by 2*(AGD2 [AT4G33680]).
- Diaminopimelate → meso-Diaminopimelate in the chloroplast. DAP epimerase (EC 5.1.1.7), encoded by AT3G53580.
- H+, proton + meso-Diaminopimelate → CO2, carbon dioxide + Lysine in the chloroplast. DAP decarboxylase (EC 4.1.1.20), encoded by AT3G14390 or AT5G11880.
- H+, proton + NADPH + 2,3-Dihydrodipicolinate → NADP+ + 2,3,4,5-Tetrahydrodipicolinate in the chloroplast. DHD reductase (EC 1.3.1.26, 1.17.1.8), encoded by CRR1 [AT5G52100] or AT3G59890 or AT2G44040.

Genes: 2*, AT1G14810, DHDPS2, DHDPS1, CRR1, AT3G59890, AT2G44040, AGD2, AT3G53580, AT3G14390, AT5G11880